# Cardiolipin Biosynthesis CL(12:0/i-16:0/18:2(9Z,11Z)/22:0) (SMP0194197)

Organism: Homo sapiens
Category: Metabolite Pathway / Metabolic

## Summary
Cardiolipin (CL) is an important component of the inner mitochondrial membrane where it constitutes about 20% of the total lipid composition. It is essential for the optimal function of numerous enzymes that are involved in mitochondrial energy metabolism (Wikipedia). Cardiolipin biosynthesis occurs mainly in the mitochondria, but there also exists an alternative synthesis route for CDP-diacylglycerol that takes place in the endoplasmic reticulum. This second route may supplement this pathway. All membrane-localized enzymes are coloured dark green in the image. First, dihydroxyacetone phosphate (or glycerone phosphate) from glycolysis is used by the cytosolic enzyme glycerol-3-phosphate dehydrogenase [NAD(+)] to synthesize sn-glycerol 3-phosphate. Second, the mitochondrial outer membrane enzyme glycerol-3-phosphate acyltransferase esterifies an acyl-group to the sn-1 position of sn-glycerol 3-phosphate to form 1-acyl-sn-glycerol 3-phosphate (lysophosphatidic acid or LPA). Third, the enzyme 1-acyl-sn-glycerol-3-phosphate acyltransferase converts LPA into phosphatidic acid (PA or 1,2-diacyl-sn-glycerol 3-phosphate) by esterifying an acyl-group to the sn-2 position of the glycerol backbone. PA is then transferred to the inner mitochondrial membrane to continue cardiolipin synthesis. Fourth, magnesium-dependent phosphatidate cytidylyltransferase catalyzes the conversion of PA into CDP-diacylglycerol. Fifth, CDP-diacylglycerol--glycerol-3-phosphate 3-phosphatidyltransferase synthesizes phosphatidylglycerophosphate (PGP). Sixth, phosphatidylglycerophosphatase and protein-tyrosine phosphatase dephosphorylates PGP to form phosphatidylglycerol (PG). Last, cardiolipin synthase catalyzes the synthesis of cardiolipin by transferring a phosphatidyl group from a second CDP-diacylglycerol to PG. It requires a divalent metal cation cofactor.

## References
PMID 16678169, PMID 21173190, PMID 22409430, PMID 18238778, PMID 24549054, PMID 7772607, PMID 14702039, PMID 17974005